The Consensus Genome-Scale Metabolic Model of Yeast (SysBioChalmers/MESBcourse): Transport[c, e]
Organism: Saccharomyces cerevisiae S288C
3 reactions and 1 gene.
The model file names no subsystems; reactions are grouped by the subsystem or pathway that their identifiers have in BiGG, VMH, KEGG or MetaCyc, so a group may be only a fragment of its pathway.

1. hydrogen sulfide transport (r_4700)
   hydrogen sulfide [cytoplasm] → hydrogen sulfide [extracellular]
   Genes: SOA1 [YIL166C]
   Note: Sulfur volatiles curation (PR #296)

2. alkanesulfonate transport (r_4704)
   alkanesulfonate [extracellular] → alkanesulfonate [cytoplasm]
   Genes: SOA1 [YIL166C]
   Note: Sulfur volatiles curation (PR #296)

3. taurocholate transport (r_4705)
   taurocholate [extracellular] → taurocholate [cytoplasm]
   Genes: SOA1 [YIL166C]
   Note: Sulfur volatiles curation (PR #296)